# Cardiolipin Biosynthesis CL(16:0/19:0/i-19:0/i-21:0) (SMP0206881)

Organism: Homo sapiens
Category: Metabolite Pathway / Metabolic

## Description
Cardiolipin (CL) is an important component of the inner mitochondrial membrane where it constitutes about 20% of the total lipid composition. It is essential for the optimal function of numerous enzymes that are involved in mitochondrial energy metabolism (Wikipedia). Cardiolipin biosynthesis occurs mainly in the mitochondria, but there also exists an alternative synthesis route for CDP-diacylglycerol that takes place in the endoplasmic reticulum. This second route may supplement this pathway. All membrane-localized enzymes are coloured dark green in the image. First, dihydroxyacetone phosphate (or glycerone phosphate) from glycolysis is used by the cytosolic enzyme glycerol-3-phosphate dehydrogenase [NAD(+)] to synthesize sn-glycerol 3-phosphate. Second, the mitochondrial outer membrane enzyme glycerol-3-phosphate acyltransferase esterifies an acyl-group to the sn-1 position of sn-glycerol 3-phosphate to form 1-acyl-sn-glycerol 3-phosphate (lysophosphatidic acid or LPA). Third, the enzyme 1-acyl-sn-glycerol-3-phosphate acyltransferase converts LPA into phosphatidic acid (PA or 1,2-diacyl-sn-glycerol 3-phosphate) by esterifying an acyl-group to the sn-2 position of the glycerol backbone. PA is then transferred to the inner mitochondrial membrane to continue cardiolipin synthesis. Fourth, magnesium-dependent phosphatidate cytidylyltransferase catalyzes the conversion of PA into CDP-diacylglycerol. Fifth, CDP-diacylglycerol--glycerol-3-phosphate 3-phosphatidyltransferase synthesizes phosphatidylglycerophosphate (PGP). Sixth, phosphatidylglycerophosphatase and protein-tyrosine phosphatase dephosphorylates PGP to form phosphatidylglycerol (PG). Last, cardiolipin synthase catalyzes the synthesis of cardiolipin by transferring a phosphatidyl group from a second CDP-diacylglycerol to PG. It requires a divalent metal cation cofactor.

## Reactions among these elements
1. Dihydroxyacetone phosphate + NADH => Glycerol 3-phosphate + NAD; enzyme: Glycerol-3-phosphate dehydrogenase [NAD(+)], cytoplasmic (GPD1)

## Proteins
Glycerol-3-phosphate dehydrogenase [NAD(+)], cytoplasmic (GPD1, P21695); 1-Acyl-sn-glycerol-3-phosphate acyltransferase epsilon (AGPAT5, Q9NUQ2); Phosphatidate cytidylyltransferase 2 (CDS2, O95674); CDP-diacylglycerol--glycerol-3-phosphate 3-phosphatidyltransferase, mitochondrial (PGS1, Q32NB8); Phosphatidylglycerophosphatase and protein-tyrosine phosphatase 1 (PTPMT1, Q8WUK0); Cardiolipin synthase (CRLS1, Q9UJA2); Glycerol-3-phosphate acyltransferase

## Genes in the diagram
GPAM

## Metabolites
CDP-DG(i-19:0/i-21:0); Coenzyme A; Cytidine monophosphate; Cytidine triphosphate; Dihydroxyacetone phosphate; Glycerol 3-phosphate; Hydrogen Ion; LysoPA(16:0/0:0); NAD; NADH; Nonadecanoyl-CoA; PG(16:0/16:0); PGP(16:0/19:0); Phosphate; Pyrophosphate; Water

## References
PMID 16678169, PMID 21173190, PMID 22409430, PMID 16460752, PMID 24549054, PMID 7772607, PMID 14702039, PMID 17974005